iIS312 (SBRG/bigg_models_data): *Transport, Extracellular
Organism: an organism or community that the file does not name
34 reactions.

reaction | equation | compartment | EC | gene rule | PMID
CHLt6: choline transport in/out via proton symport | Choline [extracellular_space] + H+ [extraorganism] <-> Choline [cytosol] + H+ [cytosol] | several | - | - | -
ARGt: L-arginine transport in via proton symport | L Arginine [extracellular_space] + H+ [extraorganism] <-> L Arginine [cytosol] + H+ [cytosol] | several | - | - | -
HISt6: L-histidine transport in via proton symport | H+ [extraorganism] + L Histidine [extracellular_space] <-> H+ [cytosol] + L Histidine [cytosol] | several | - | - | -
ILEt6: L-isoeucine transport in/out via proton symport | H+ [extraorganism] + L Isoleucine [extracellular_space] <-> H+ [cytosol] + L Isoleucine [cytosol] | several | - | - | -
LEUt6: L-leucine transport in/out via proton symport | H+ [extraorganism] + L Leucine [extracellular_space] <-> H+ [cytosol] + L Leucine [cytosol] | several | - | - | -
LYSt6: L-lysine transport in/out via proton symport | H+ [extraorganism] + L Lysine [extracellular_space] <-> H+ [cytosol] + L Lysine [cytosol] | several | - | - | -
PHEt6: L-phenylalanine transport in/out via proton symport | H+ [extraorganism] + L Phenylalanine [extracellular_space] <-> H+ [cytosol] + L Phenylalanine [cytosol] | several | - | - | -
ALA_Dt6: D-alanine transport in/out via proton symport | D Alanine [extracellular_space] + H+ [extraorganism] <-> D Alanine [cytosol] + H+ [cytosol] | several | - | - | -
ALA_Lt6: L-alanine transport in/out via proton symport | ala DASH L e [extraorganism] + H+ [extraorganism] <-> ala DASH L c [cytosol] + H+ [cytosol] | several | - | - | -
ERGSTt: ergosterol reversible transport | Ergosterol [extracellular_space] <-> Ergosterol [cytosol] | several | - | - | -
GUAt2: guanine transport in via proton symport | Guanine [extracellular_space] + H+ [extraorganism] -> Guanine [cytosol] + H+ [cytosol] | several | - | - | -
SERt6: L-serine transport in/out via proton symport | H+ [extraorganism] + L Serine [extracellular_space] <-> H+ [cytosol] + L Serine [cytosol] | several | - | - | -
URAt2: uracil transport in via proton symport | H+ [extraorganism] + Uracil [extracellular_space] -> H+ [cytosol] + Uracil [cytosol] | several | - | - | -
METt6: L-methionine transport in/out via proton symport | H+ [extraorganism] + L Methionine [extracellular_space] <-> H+ [cytosol] + L Methionine [cytosol] | several | - | - | -
PROt6: L-proline transport in/out via proton symport | H+ [extraorganism] + pro DASH L e [extraorganism] <-> H+ [cytosol] + pro DASH L c [cytosol] | several | - | - | -
THRt6: L-threonine transport in/out via proton symporter | H+ [extraorganism] + thr DASH L e [extraorganism] <-> H+ [cytosol] + thr DASH L c [cytosol] | several | - | - | -
GLNt: L-glutamine transport in via proton symport | L Glutamine [extracellular_space] + H+ [extraorganism] <-> L Glutamine [cytosol] + H+ [cytosol] | several | - | - | -
GLUt6: L-glutamate transport in/out via proton symporter | glu DASH L e [extraorganism] + H+ [extraorganism] <-> glu DASH L c [cytosol] + H+ [cytosol] | several | - | - | -
GLYt6: glycine transport in/out via proton symport | Glycine [extraorganism] + H+ [extraorganism] <-> Glycine [cytosol] + H+ [cytosol] | several | - | - | -
VALt6: L-valine transport in/out via proton symport | H+ [extraorganism] + L Valine [extracellular_space] <-> H+ [cytosol] + L Valine [cytosol] | several | - | - | -
ASNt6: L-asparagine transport in/out via proton symport | L Asparagine [extracellular_space] + H+ [extraorganism] <-> L Asparagine [cytosol] + H+ [cytosol] | several | - | - | -
ASPt6: L-aspartate transport in via proton symport | asp DASH L e [extraorganism] + H+ [extraorganism] <-> asp DASH L c [cytosol] + H+ [cytosol] | several | - | - | -
CYSt6: L-cysteine transport in via proton symport | L Cysteine [extracellular_space] + H+ [extraorganism] <-> L Cysteine [cytosol] + H+ [cytosol] | several | - | - | -
CITt6: citrate transport in/out via proton symport | Citrate [extracellular_space] + H+ [extraorganism] <-> Citrate [cytosol] + H+ [cytosol] | several | - | - | -
ACt6: acetate transport in/out via proton symport | Acetate [extraorganism] + H+ [extraorganism] <-> Acetate [cytosol] + H+ [cytosol] | several | - | - | -
GTHRDt: gthrd transport | Reduced glutathione [extracellular_space] <-> Reduced glutathione [cytosol] | several | - | - | -
H2St: Hydrogen sulfide transport | Hydrogen sulfide [extracellular_space] <-> Hydrogen sulfide [cytosol] | several | - | - | -
NACt: Nicotinic acid uptake | Nicotinate [extracellular_space] <-> Nicotinate [cytosol] | several | - | - | -
INSTt: inositol transport in via proton symport | H+ [extraorganism] + myo Inositol [extracellular_space] <-> H+ [cytosol] + myo Inositol [cytosol] | several | - | - | -
NCAMt: ncam transport | Nicotinamide [extracellular_space] <-> Nicotinamide [cytosol] | several | - | - | -
NH3te: nh3 transport, extracellular | Ammonia [cytosol] <-> Ammonia [extracellular_space] | several | - | - | -
DRIBabc: Deoxyribose transport via ABC system | ATP C10H12N5O13P3 [cytosol] + Deoxyribose [extracellular_space] + H2O [cytosol] -> ADP C10H12N5O10P2 [cytosol] + Deoxyribose [cytosol] + H+ [cytosol] + Phosphate [cytosol] | several | - | - | -
THYMt3r: thymine reversible transport via proton antiport | H+ [extraorganism] + Thymine [cytosol] <-> H+ [cytosol] + Thymine [extracellular_space] | several | - | - | -
HXANt2: hypoxanthine transport in via proton symport | H+ [extraorganism] + Hypoxanthine [extracellular_space] -> H+ [cytosol] + Hypoxanthine [cytosol] | several | - | - | -